Pentose and glucuronate interconversions in Saccharomyces cerevisiae S288C
Subsystem of The Consensus Genome-Scale Metabolic Model of Yeast (SystemsBioinformatics/pub-data), a genome-scale metabolic model of Saccharomyces cerevisiae S288C. It holds 15 reactions and 13 genes.

reaction | equation | compartment | EC | gene rule | PMID
alcohol dehydrogenase (glycerol, NADP) | D-glyceraldehyde + H+ + NADPH => glycerol + NADP(+) | cytoplasm | 1.1.1.-, 1.1.1.21 | YPR1 or GRE3 | -
aldehyde dehydrogenase (2-methylbutanol, NADP) | 2-methylbutanal + H+ + NADPH => 2-methylbutanol + NADP(+) | cytoplasm | 1.1.1.-, 1.1.1.2 | ADH7 or YPR1 or ADH6 | -
aldehyde dehydrogenase (2-phenylethanol, NADP) | H+ + NADPH + phenylacetaldehyde => 2-phenylethanol + NADP(+) | cytoplasm | 1.1.1.2 | ADH7 or ADH6 | -
aldehyde dehydrogenase (isoamyl alcohol, NADP) | 3-methylbutanal + H+ + NADPH => isoamylol + NADP(+) | cytoplasm | 1.1.1.2 | ADH7 or ADH6 | -
aldehyde dehydrogenase (isobutyl alcohol, NADP) | H+ + isobutyraldehyde + NADPH => isobutanol + NADP(+) | cytoplasm | 1.1.1.2 | ADH7 or ADH6 | -
arabinose reductase | H+ + L-arabinose + NADPH => L-arabinitol + NADP(+) | cytoplasm | 1.1.1.-, 1.1.1.21 | GRE3 | -
D-sorbitol dehydrogenase (D-fructose producing) | D-glucitol + NAD => D-fructose + H+ + NADH | cytoplasm | 1.1.1.14 | SOR2 or SOR1 | -
endopolygalacturonase | H2O + pectin => D-galacturonate | extracellular | 3.2.1.15 | PGU1 | -
L-lactaldehyde:NADP+ 1-oxidoreductase | H+ + methylglyoxal + NADPH => (S)-lactaldehyde + NADP(+) | cytoplasm | 1.1.1.-, 1.1.1.21, 1.1.1.265, 1.1.1.283 | GRE3 or GRE2 | -
L-sorbitol dehydrogenase (L-sorbose-producing) | L-glucitol + NAD => H+ + L-sorbose + NADH | cytoplasm | 1.1.1.14 | SOR1 | -
ribulose 5-phosphate 3-epimerase | D-ribulose 5-phosphate <=> D-xylulose 5-phosphate | cytoplasm | 5.1.3.1 | RPE1 | -
UTP-glucose-1-phosphate uridylyltransferase | D-glucose 1-phosphate + H+ + UTP <=> diphosphate + UDP-D-glucose | cytoplasm | 2.7.7.9 | YHL012W or UGP1 | -
xylose reductase | D-xylose + H+ + NADPH => NADP(+) + xylitol | cytoplasm | 1.1.1.-, 1.1.1.21 | GRE3 | -
xylitol dehydrogenase (D-xyulose-forming) | NAD + xylitol => D-xylulose + H+ + NADH | cytoplasm | 1.1.1.9 | XYL2 | -
xylulokinase | ATP + D-xylulose => ADP + D-xylulose 5-phosphate + H+ | cytoplasm | 2.7.1.17 | XKS1 | -